Pathway: Sulfoquinovose metabolism - Selenomonas sp. oral taxon 136
KEGG pathway selo00566
Organism: Selenomonas sp. oral taxon 136 (Prokaryotes > Bacteria > other Bacillota > Selenomonas)
The steps and any description are KEGG's general ones. This genome's genes are matched to them by orthology.

## Reactions
* (2S)-3-Sulfolactaldehyde => (S)-3-Sulfolactate. (2S)-3-Sulfolactaldehyde + NADP+ + H2O <=> (S)-3-Sulfolactate + NADPH + H+ (R11678, EC 1.2.1.97). Catalysed by 3-sulfolactaldehyde dehydrogenase: AXE86_06620.
* Links (2S)-3-Sulfolactaldehyde and (S)-3-Sulfolactate. (2S)-3-Sulfolactaldehyde + NAD+ + H2O <=> (S)-3-Sulfolactate + NADH + H+ (R11677, EC 1.2.1.97). Catalysed by 3-sulfolactaldehyde dehydrogenase: AXE86_06620.
* (2R)-3-Sulfolactate <=> 3-Sulfopyruvate. (2R)-3-Sulfolactate + NAD+ <=> 3-Sulfopyruvate + NADH + H+ (R07136, EC 1.1.1.37). Catalysed by malate dehydrogenase: AXE86_00130.
